AGORA 1.03 Eubacterium brachy ATCC 33089: CoA synthesis
Organism: Eubacterium brachy ATCC 33089
11 reactions and 8 genes.

- apoprotein + CoA -> acyl carrier protein + H+ + adenosine 3,5-bismonophosphate(4-) in the cytosol. acyl-carrier protein synthase (EC 2.7.8.7), encoded by g.209880.CDS.328.
- 2-Dehydropantoate <-> 3-methyl-2-oxobutanoate + formaldehyde in the cytosol. 2 dehydropantoate formaldehyde lyase 3 methyl 2 oxobutanoate forming, encoded by g.209880.CDS.669.
- 3-methyl-2-oxobutanoate + H2O + 5,10-Methylenetetrahydrofolate -> 2-Dehydropantoate + 5,6,7,8-Tetrahydrofolate in the cytosol. 3-methyl-2-oxobutanoate hydroxymethyltransferase (EC 2.1.2.11), encoded by g.209880.CDS.669.
- 2-Dehydropantoate + H+ + NADPH <-> NADP+ + (R)-Pantoate in the cytosol. 2 dehydropantoate 2 reductase, encoded by g.209880.CDS.1052 or g.209880.CDS.1052.
- beta-alanine + ATP + (R)-Pantoate -> AMP + H+ + (R)-Pantothenate + Diphosphate in the cytosol. pantothenate synthase (EC 6.3.2.1), encoded by g.209880.CDS.79.
- ATP + (R)-Pantothenate -> D-4-Phosphopantothenate + ADP + H+ in the cytosol. Pantothenate Kinase (EC 2.7.1.33), encoded by g.209880.CDS.52.
- D-4-Phosphopantothenate + ATP + L-cysteine -> N-((R)-4-Phosphopantothenoyl)-L-cysteine + AMP + H+ + Diphosphate in the cytosol. Phosphopantothenate-Cysteine Ligase (EC 6.3.2, 6.3.2.5), encoded by g.209880.CDS.1181.
- N-((R)-4-Phosphopantothenoyl)-L-cysteine + H+ -> CO2 + Pantetheine 4-phosphate in the cytosol. Phosphopantothenoylcysteine Decarboxylase (EC 4.1.1.36), encoded by g.209880.CDS.1181 and g.209880.CDS.1181.
- ATP + H+ + Pantetheine 4-phosphate -> Dephospho-CoA + Diphosphate in the cytosol. Phosphopantetheine Adenylyltransferase (Ec 2.7.7.3), encoded by g.209880.CDS.662.
- ATP + Dephospho-CoA -> ADP + CoA + H+ in the cytosol. Dephospho Coenzyme A Kinase (EC 2.7.1.24), encoded by g.209880.CDS.1207.
- D-4-Phosphopantothenate + CTP + L-cysteine -> N-((R)-4-Phosphopantothenoyl)-L-cysteine + CMP + H+ + Diphosphate in the cytosol. (R)-4-Phosphopantothenate:L-Cysteine Ligase Ec:6.3.2.5, encoded by g.209880.CDS.1181.